ABH and Lewis epitopes biosynthesis from type 1 precursor disaccharide in an organism or community that the file does not name
Subsystem of Prokaryote_Universal (emmamglass/reconstructor), a genome-scale metabolic model of an organism or community that the file does not name. It holds 11 reactions.
The model file names no subsystems; reactions are grouped by the subsystem or pathway that their identifiers have in BiGG, VMH, KEGG or MetaCyc, so a group may be only a fragment of its pathway.

- N-Acetyl-beta-D-glucosaminyl-glycopeptide + UDP-D-galactopyranose ⇌ UDP + 1,3-beta-D-Galactosyl-N-acetyl-D-glucosaminyl-R in the cytosol. rxn40857_c (EC 2.4.1.86), no gene assigned.
- 1,3-beta-D-Galactosyl-N-acetyl-D-glucosaminyl-R + Guanosine Diphosphate Fucose ⇌ GDP + 1,3-beta-D-Galactosyl-(alpha-1,4-L-fucosyl)-N-acetyl-D-glucosaminyl- R in the cytosol. (Lea)-dependent (alpha-3/4)-fucosyltransferase (EC 2.4.1.65), no gene assigned.
- 1,3-beta-D-Galactosyl-N-acetyl-D-glucosaminyl-R + GDP-L-Fuc ⇌ GDP + 1,3-beta-D-Galactosyl-(alpha-1,4-L-fucosyl)-N-acetyl-D-glucosaminyl- R in the cytosol. rxn42479_c (EC 2.4.1.65), no gene assigned.
- CMP-N-acetylneuraminate + 1,3-beta-D-Galactosyl-N-acetyl-D-glucosaminyl-R ⇌ CMP + H+ + aNeuAc-23-bGal-13-bGlcNAC-R in the cytosol. rxn43455_c, no gene assigned.
- GDP-L-Fuc + aNeuAc-23-bGal-13-bGlcNAC-R ⇌ GDP + a histo-blood group sialyl Lewis a epitope in the cytosol. rxn45374_c, no gene assigned.
- 1,3-beta-D-Galactosyl-N-acetyl-D-glucosaminyl-R + GDP-L-Fuc ⇌ GDP + Type-1-H-Antigen in the cytosol. rxn45275_c, no gene assigned.
- GDP-L-Fuc + Type-1-H-Antigen ⇌ GDP + Antigen-Leb in the cytosol. rxn44353_c, no gene assigned.
- UDP-D-galactopyranose + Type-1-H-Antigen ⇌ UDP + Type-1-B-antigen in the cytosol. rxn44626_c, no gene assigned.
- GDP-L-Fuc + Type-1-B-antigen ⇌ GDP + Type-BLeb-antigen in the cytosol. rxn47981_c, no gene assigned.
- UDP-GalNAc + Type-1-H-Antigen ⇌ UDP + Type-1-A-antigen in the cytosol. rxn46844_c, no gene assigned.
- GDP-L-Fuc + Type-1-A-antigen ⇌ GDP + Type-ALeb-antigen in the cytosol. rxn46888_c, no gene assigned.